# Metabolic pathways - Microvirgula aerodenitrificans (part 6 of 7)
KEGG pathway maer01100
Organism: Microvirgula aerodenitrificans (Prokaryotes > Bacteria > Betaproteobacteria > Microvirgula)
The steps and any description are KEGG's general ones. This genome's genes are matched to them by orthology.

## Further reactions
* Glyoxylate <=> Glycolate. Glycolate + Acceptor <=> Glyoxylate + Reduced acceptor (R00476, EC 1.1.99.14). Catalysed by glycolate dehydrogenase FAD-linked subunit: DAI18_18700; glycolate dehydrogenase FAD-binding subunit: DAI18_18705; glycolate dehydrogenase iron-sulfur subunit: DAI18_18710.
* Pyridoxine <=> Pyridoxine phosphate. ATP + Pyridoxine <=> ADP + Pyridoxine phosphate (R01909, EC 2.7.1.35). Catalysed by pyridoxine kinase: pdxK (DAI18_17415).
* Hydroxypyruvate <=> 2-Hydroxy-3-oxopropanoate (R01394, EC 5.3.1.22). Catalysed by hydroxypyruvate isomerase: DAI18_02215.
* Glycine <=> L-Threonine. L-Threonine <=> Glycine + Acetaldehyde (R00751, EC 4.1.2.48). Catalysed by threonine aldolase: DAI18_11225.
* Ammonia <=> Hydroxylamine. Ammonia + NAD+ + H2O <=> Hydroxylamine + NADH + H+ (R00143, EC 1.7.99.1). Catalysed by nitrite reductase (NO-forming) / hydroxylamine reductase: DAI18_08065.
* Ammonia <=> Carbamoyl phosphate. ATP + Ammonia + HCO3- <=> ADP + Carbamoyl phosphate + H2O (R00150, EC 2.7.2.2). Catalysed by carbamate kinase: arcC (DAI18_03340), arcC (DAI18_03360).
* L-Aspartate <=> D-Aspartate (R00491, EC 5.1.1.13). Catalysed by aspartate racemase: DAI18_08080.
* Acetate <=> Acetyl adenylate. ATP + Acetate <=> Diphosphate + Acetyl adenylate (R00316, EC 6.2.1.1). Catalysed by acetyl-CoA synthetase: acs.
* Acetyl adenylate <=> Acetyl-CoA. Acetyl adenylate + CoA <=> AMP + Acetyl-CoA (R00236, EC 6.2.1.1). Catalysed by acetyl-CoA synthetase: acs.
* Acetaldehyde <=> Acetate. Acetaldehyde + NADP+ + H2O <=> Acetate + NADPH + H+ (R00711, EC 1.2.1.-). Catalysed by aldehyde dehydrogenase: DAI18_10930.
* Acetaldehyde <=> Phosphonoacetaldehyde. Phosphonoacetaldehyde + H2O <=> Acetaldehyde + Orthophosphate (R00747, EC 3.11.1.1). Catalysed by phosphonoacetaldehyde hydrolase: DAI18_15275.
* alpha-D-Ribose 1,2-cyclic phosphate 5-phosphate <=> D-Ribose 1,5-bisphosphate. alpha-D-Ribose 1,2-cyclic phosphate 5-phosphate + H2O <=> D-Ribose 1,5-bisphosphate (R10205, EC 3.1.4.55). Catalysed by phosphoribosyl 1,2-cyclic phosphate phosphodiesterase: DAI18_03190.
* Pyruvate <=> (R)-Lactate. (R)-Lactate + 2 Ferricytochrome c <=> Pyruvate + 2 Ferrocytochrome c + 2 H+ (R00197, EC 1.1.2.4). Catalysed by D-lactate dehydrogenase (cytochrome): DAI18_11375.
* Acetyl phosphate <=> Acetate. Acetyl phosphate + H2O <=> Acetate + Orthophosphate (R00317, EC 3.6.1.7). Catalysed by acylphosphatase: DAI18_12265.
* Pyruvate <=> Acetyl-CoA. Acetyl-CoA + Formate <=> CoA + Pyruvate (R00212, EC 2.3.1.54). Catalysed by formate C-acetyltransferase: pflB (DAI18_01195).
* Pyruvate <=> (R)-Lactate. (R)-Lactate + Acceptor <=> Pyruvate + Reduced acceptor (R00297, EC 1.1.99.6). Catalysed by D-lactate dehydrogenase: DAI18_04305.
* Pyruvate <=> L-Cysteine. L-Cysteine + H2O <=> Hydrogen sulfide + Pyruvate + Ammonia (R00782, EC 4.4.1.13). Catalysed by cysteine-S-conjugate beta-lyase: DAI18_10230.
* L-Cystine <=> Thiocysteine. L-Cystine + H2O <=> Pyruvate + Ammonia + Thiocysteine (R02408, EC 4.4.1.13). Catalysed by cysteine-S-conjugate beta-lyase: DAI18_10230.
* L-Cysteate <=> 3-Sulfopyruvate. L-Cysteate + 2-Oxoglutarate <=> 3-Sulfopyruvate + L-Glutamate (R02433, EC 2.6.1.1). Catalysed by aspartate aminotransferase: DAI18_11820, DAI18_13975.
* D-Alanine <=> D-Alanyl-D-alanine. ATP + 2 D-Alanine <=> ADP + Orthophosphate + D-Alanyl-D-alanine (R01150, EC 6.3.2.4). Catalysed by D-alanine-D-alanine ligase: DAI18_05195.
* D-Alanine <=> O-D-Alanyl-poly(ribitol phosphate). ATP + D-Alanine + Poly(ribitol phosphate) <=> AMP + Diphosphate + O-D-Alanyl-poly(ribitol phosphate) (R02718, EC 6.1.1.13). Catalysed by D-alanine--poly(phosphoribitol) ligase subunit 1: DAI18_16845; D-alanine--poly(phosphoribitol) ligase subunit 2: DAI18_16840.
* Pyruvate <=> Mercaptopyruvate. Mercaptopyruvate + Thioredoxin <=> Hydrogen sulfide + Pyruvate + Thioredoxin disulfide (R03105, EC 2.8.1.2). Catalysed by thiosulfate/3-mercaptopyruvate sulfurtransferase: DAI18_05910.
* 3-Sulfinylpyruvate <=> 3-Sulfino-L-alanine. 3-Sulfino-L-alanine + 2-Oxoglutarate <=> 3-Sulfinylpyruvate + L-Glutamate (R02619, EC 2.6.1.1). Catalysed by aspartate aminotransferase: DAI18_11820, DAI18_13975.
* L-Cysteine + [Enzyme]-cysteine <=> [Enzyme]-S-sulfanylcysteine. [Enzyme]-cysteine + L-Cysteine <=> [Enzyme]-S-sulfanylcysteine + L-Alanine (R07460, EC 2.8.1.7). Catalysed by cysteine desulfurase: DAI18_09505.
* Mercaptopyruvate <=> L-Cysteine. L-Cysteine + 2-Oxoglutarate <=> Mercaptopyruvate + Glutamate (R00896, EC 2.6.1.1). Catalysed by aspartate aminotransferase: DAI18_11820, DAI18_13975.
* Phosphoenolpyruvate <=> Pyruvate. Nucleoside triphosphate + Pyruvate <=> NDP + Phosphoenolpyruvate (R02320, EC 2.7.1.40). Catalysed by pyruvate kinase: pyk.
* Oxaloacetate <=> L-Aspartate. L-Aspartate + H2O + Oxygen <=> Oxaloacetate + Ammonia + Hydrogen peroxide (R00357, EC 1.4.3.16). Catalysed by L-aspartate oxidase: DAI18_06625.
* Glyoxylate <=> Glycolate. Glycolate + NAD+ <=> Glyoxylate + NADH + H+ (R00717, EC 1.1.1.29). Catalysed by glycerate dehydrogenase: DAI18_18905.
* 2-Oxoglutarate <=> Succinyl-CoA. 2-Oxoglutarate + CoA + NAD+ <=> Succinyl-CoA + CO2 + NADH + H+ (R08549, EC 1.2.1.105). Catalysed by 2-oxoglutarate dehydrogenase E1 component: sucA; dihydrolipoyl dehydrogenase: lpdA, DAI18_15845; 2-oxoglutarate dehydrogenase E2 component (dihydrolipoamide succinyltransferase): DAI18_02685.
* 5'-Methylthioadenosine <=> 5'-S-Methyl-5'-thioinosine. 5'-Methylthioadenosine + H2O <=> 5'-S-Methyl-5'-thioinosine + Ammonia (R09660, EC 3.5.4.31). Catalysed by 5-methylthioadenosine/S-adenosylhomocysteine deaminase: DAI18_02785.
* 5'-S-Methyl-5'-thioinosine <=> S-Methyl-5-thio-D-ribose 1-phosphate. 5'-S-Methyl-5'-thioinosine + Orthophosphate <=> Hypoxanthine + S-Methyl-5-thio-D-ribose 1-phosphate (R09668, EC 2.4.2.44). Catalysed by 5'-methylthioinosine phosphorylase: DAI18_09490.
* (S)-3-Hydroxyisobutyrate <=> (S)-Methylmalonate semialdehyde. (S)-3-Hydroxyisobutyrate + NAD+ <=> (S)-Methylmalonate semialdehyde + NADH + H+ (R05066, EC 1.1.1.31). Catalysed by 3-hydroxyisobutyrate dehydrogenase: mmsB (DAI18_15525).
* (S)-Methylmalonate semialdehyde <=> Propanoyl-CoA. (S)-Methylmalonate semialdehyde + CoA + NAD+ <=> Propanoyl-CoA + CO2 + NADH + H+ (R00935, EC 1.2.1.27). Catalysed by malonate-semialdehyde dehydrogenase (acetylating) / methylmalonate-semialdehyde dehydrogenase: mmsA.
* (S)-Methylmalonate semialdehyde <=> L-3-Aminoisobutanoate. L-Alanine + (S)-Methylmalonate semialdehyde <=> Pyruvate + L-3-Aminoisobutanoate (R04187, EC 2.6.1.18). Catalysed by beta-alanine--pyruvate transaminase: DAI18_04040.
* 2-Methylpropanoyl-CoA <=> [Dihydrolipoyllysine-residue (2-methylpropanoyl)transferase] S-(2-methylpropanoyl)dihydrolipoyllysine. 2-Methylpropanoyl-CoA + Enzyme N6-(dihydrolipoyl)lysine <=> CoA + [Dihydrolipoyllysine-residue (2-methylpropanoyl)transferase] S-(2-methylpropanoyl)dihydrolipoyllysine (R02662, EC 2.3.1.168). Catalysed by 2-oxoisovalerate dehydrogenase E2 component (dihydrolipoyl transacylase): DAI18_13300.
* (9Z,12Z,15Z)-Octadecatrienoic acid <=> Phosphatidylcholine. Phosphatidylcholine + H2O <=> 1-Acyl-sn-glycero-3-phosphocholine + (9Z,12Z,15Z)-Octadecatrienoic acid (R07859, EC 3.1.1.4). Catalysed by phospholipase A1/A2: DAI18_02430.
* (9Z,12Z,15Z)-Octadecatrienoic acid <=> Phosphatidylcholine. Phosphatidylcholine + H2O <=> 2-Acyl-sn-glycero-3-phosphocholine + (9Z,12Z,15Z)-Octadecatrienoic acid (R07860, EC 3.1.1.32). Catalysed by phospholipase A1/A2: DAI18_02430.
* D-Phenylalanine <=> Phenylpyruvate. D-Phenylalanine + H2O + Quinone <=> Phenylpyruvate + Ammonia + Hydroquinone (R01374, EC 1.4.5.1). Catalysed by D-amino-acid dehydrogenase: DAI18_00685, DAI18_03670.
* Phenylpyruvate <=> 2-Hydroxyphenylacetate. Phenylpyruvate + Oxygen <=> 2-Hydroxyphenylacetate + CO2 (R01372, EC 1.13.11.27). Catalysed by 4-hydroxyphenylpyruvate dioxygenase: hppD.
* L-Phenylalanine <=> L-Tyrosine. Tetrahydrobiopterin + L-Phenylalanine + Oxygen <=> Dihydrobiopterin + L-Tyrosine + H2O (R01795, EC 1.14.16.1). Catalysed by phenylalanine-4-hydroxylase: DAI18_09855.
* (S)-4-Hydroxymandelate <=> 4-Hydroxyphenylglyoxylate. (S)-4-Hydroxymandelate + Oxygen <=> 4-Hydroxyphenylglyoxylate + Hydrogen peroxide (R06633, EC 1.1.3.46). Catalysed by 4-hydroxymandelate oxidase: DAI18_06595.
* Itaconate <=> Itaconyl-CoA. ATP + Itaconate + CoA <=> ADP + Orthophosphate + Itaconyl-CoA (R02404, EC 6.2.1.5). Catalysed by succinyl-CoA synthetase alpha subunit: DAI18_02665; succinyl-CoA synthetase beta subunit: DAI18_02670.
* GTP <=> Guanosine 3'-diphosphate 5'-triphosphate. ATP + GTP <=> AMP + Guanosine 3'-diphosphate 5'-triphosphate (R00429, EC 2.7.6.5). Catalysed by GTP pyrophosphokinase: DAI18_03700; GTP diphosphokinase / guanosine-3',5'-bis(diphosphate) 3'-diphosphatase: DAI18_04375.
* Guanosine 3',5'-bis(diphosphate) <=> GDP. Guanosine 3',5'-bis(diphosphate) + H2O <=> GDP + Diphosphate (R00336, EC 3.1.7.2). Catalysed by GTP diphosphokinase / guanosine-3',5'-bis(diphosphate) 3'-diphosphatase: DAI18_04375.
* GDP <=> GTP. GTP + Pyruvate <=> GDP + Phosphoenolpyruvate (R00430, EC 2.7.1.40). Catalysed by pyruvate kinase: pyk.
* Guanine <=> GMP. GMP + Diphosphate <=> Guanine + 5-Phospho-alpha-D-ribose 1-diphosphate (R01229, EC 2.4.2.22, 2.4.2.8). Catalysed by hypoxanthine phosphoribosyltransferase: DAI18_02840; xanthine phosphoribosyltransferase: DAI18_04755.
* Xanthine <=> Xanthosine 5'-phosphate. Xanthosine 5'-phosphate + Diphosphate <=> Xanthine + 5-Phospho-alpha-D-ribose 1-diphosphate (R02142, EC 2.4.2.22, 2.4.2.8). Catalysed by hypoxanthine phosphoribosyltransferase: DAI18_02840; xanthine phosphoribosyltransferase: DAI18_04755.
* Xanthosine 5'-phosphate <=> Xanthosine. Xanthosine 5'-phosphate + H2O <=> Xanthosine + Orthophosphate (R02719, EC 3.1.3.5). Catalysed by 5'/3'-nucleotidase: DAI18_04595.
* dGTP <=> dGMP. dGTP + H2O <=> dGMP + Diphosphate (R01855, EC 3.6.1.-). Catalysed by XTP/dITP diphosphohydrolase: rdgB (DAI18_01420).
* dGTP <=> Deoxyguanosine. dGTP + H2O <=> Deoxyguanosine + Triphosphate (R01856, EC 3.1.5.1). Catalysed by dGTPase: DAI18_09570.
* Deoxyguanosine <=> dGMP. dGMP + H2O <=> Deoxyguanosine + Orthophosphate (R01968, EC 3.1.3.5). Catalysed by 5'/3'-nucleotidase: DAI18_04595.
* GTP <=> dGTP. GTP + Formate <=> dGTP + CO2 + H2O (R11633, EC 1.1.98.6). Catalysed by ribonucleoside-triphosphate reductase (formate): DAI18_07920.
* Dihydrofolate <=> Folate. Dihydrofolate + NAD+ <=> Folate + NADH + H+ (R02235, EC 1.5.1.3). Catalysed by dihydrofolate reductase: DAI18_18865.
* Folate <=> Tetrahydrofolate. Tetrahydrofolate + 2 NAD+ <=> Folate + 2 NADH + 2 H+ (R00937, EC 1.5.1.3). Catalysed by dihydrofolate reductase: DAI18_18865.
* Tetrahydrofolate <=> 10-Formyltetrahydrofolate. 10-Formyltetrahydrofolate + H2O <=> Formate + Tetrahydrofolate (R00944, EC 3.5.1.10). Catalysed by formyltetrahydrofolate deformylase: purU (DAI18_11005).
* Folinic acid <=> 5,10-Methenyltetrahydrofolate. ATP + Folinic acid + H+ <=> ADP + Orthophosphate + 5,10-Methenyltetrahydrofolate (R02301, EC 6.3.3.2). Catalysed by 5-formyltetrahydrofolate cyclo-ligase: DAI18_07345.
* Tetrahydrofolate <=> 10-Formyltetrahydrofolate. L-Methionyl-tRNA + 10-Formyltetrahydrofolate <=> Tetrahydrofolate + N-Formylmethionyl-tRNA (R03940, EC 2.1.2.9). Catalysed by methionyl-tRNA formyltransferase: DAI18_06290, DAI18_14050.
* Tetrahydrofolate <=> 5,10-Methenyltetrahydrofolate. 5'-Phosphoribosylglycinamide + 5,10-Methenyltetrahydrofolate + H2O <=> 5'-Phosphoribosyl-N-formylglycinamide + Tetrahydrofolate (R04326, EC 2.1.2.2). Catalysed by phosphoribosylglycinamide formyltransferase 1: DAI18_09620.
* Folate <=> Tetrahydrofolate. Tetrahydrofolate + 2 NADP+ <=> Folate + 2 NADPH + 2 H+ (R00940, EC 1.5.1.3). Catalysed by dihydrofolate reductase: DAI18_18865.
* Dihydrofolate <=> Folate. Dihydrofolate + NADP+ <=> Folate + NADPH + H+ (R02236, EC 1.5.1.3). Catalysed by dihydrofolate reductase: DAI18_18865.
* L-Methionine <=> Methanethiol. O-Acetyl-L-homoserine + Methanethiol <=> L-Methionine + Acetate (R00651, EC 2.5.1.49). Catalysed by O-acetylhomoserine (thiol)-lyase: DAI18_10385.
* Thiosulfate <=> Sulfite. Thiosulfate + Cyanide ion <=> Sulfite + Thiocyanate (R01931, EC 2.8.1.1). Catalysed by thiosulfate/3-mercaptopyruvate sulfurtransferase: DAI18_05910.
* P1,P4-Bis(5'-adenosyl)tetraphosphate <=> ADP. P1,P4-Bis(5'-adenosyl)tetraphosphate + H2O <=> 2 ADP (R00125, EC 3.6.1.41). Catalysed by bis(5'-nucleosyl)-tetraphosphatase (symmetrical): DAI18_09065.
* AMP <=> Adenosine. ATP + Adenosine <=> ADP + AMP (R00185, EC 2.7.1.20). Catalysed by adenosine kinase: DAI18_05345.
* Adenosine <=> Adenine. Adenosine + Orthophosphate <=> Adenine + alpha-D-Ribose 1-phosphate (R01561, EC 2.4.2.1). Catalysed by purine-nucleoside/S-methyl-5'-thioadenosine phosphorylase / adenosine deaminase: pgeF.
* AMP <=> Adenine. AMP + Diphosphate <=> Adenine + 5-Phospho-alpha-D-ribose 1-diphosphate (R00190, EC 2.4.2.7). Catalysed by adenine phosphoribosyltransferase: DAI18_04395.
* dATP <=> dADP. dATP + Pyruvate <=> dADP + Phosphoenolpyruvate (R01138, EC 2.7.1.40). Catalysed by pyruvate kinase: pyk.
* dADP <=> dAMP. ATP + dAMP <=> ADP + dADP (R01547, EC 2.7.4.3). Catalysed by adenylate kinase: DAI18_12785.
* dAMP <=> Deoxyadenosine. dAMP + H2O <=> Deoxyadenosine + Orthophosphate (R02088, EC 3.1.3.5). Catalysed by 5'/3'-nucleotidase: DAI18_04595.
* ATP <=> dATP. ATP + Formate <=> dATP + CO2 + H2O (R11634, EC 1.1.98.6). Catalysed by ribonucleoside-triphosphate reductase (formate): DAI18_07920.
* Methanesulfonic acid <=> Sulfite. Methanesulfonic acid + Reduced FMN + Oxygen <=> FMN + Sulfite + H2O + Formaldehyde (R10206, EC 1.14.14.34, 1.14.14.5). Catalysed by FMN reductase: msuE (DAI18_09360); alkanesulfonate monooxygenase: ssuD (DAI18_09365), ssuD (DAI18_11465).
* L-Methionine <=> L-Methionine S-oxide. L-Methionine + Thioredoxin disulfide + H2O <=> L-Methionine S-oxide + Thioredoxin (R02025, EC 1.8.4.14). Catalysed by L-methionine (R)-S-oxide reductase: DAI18_17075.
* Cob(I)yrinate a,c diamide <=> Adenosyl cobyrinate a,c diamide. Cob(I)yrinate a,c diamide + ATP <=> Adenosyl cobyrinate a,c diamide + Triphosphate (R05220, EC 2.5.1.17). Catalysed by cob(I)alamin adenosyltransferase: DAI18_14240; cob(I)alamin adenosyltransferase: cobO.
* 1-(5'-Phosphoribosyl)-5-amino-4-imidazolecarboxamide <=> 5-Amino-4-imidazolecarboxyamide. 1-(5'-Phosphoribosyl)-5-amino-4-imidazolecarboxamide + Diphosphate <=> 5-Amino-4-imidazolecarboxyamide + 5-Phospho-alpha-D-ribose 1-diphosphate (R04378, EC 2.4.2.7). Catalysed by adenine phosphoribosyltransferase: DAI18_04395.
* Hypoxanthine <=> Adenine. Adenine + H2O <=> Hypoxanthine + Ammonia (R01244, EC 3.5.4.2). Catalysed by adenine deaminase: DAI18_16370.
* IMP <=> Hypoxanthine. IMP + Diphosphate <=> Hypoxanthine + 5-Phospho-alpha-D-ribose 1-diphosphate (R01132, EC 2.4.2.8). Catalysed by hypoxanthine phosphoribosyltransferase: DAI18_02840.
* Dimethylallyl diphosphate <=> tRNA containing 6-isopentenyladenosine. Dimethylallyl diphosphate + tRNA adenine <=> Diphosphate + tRNA containing 6-isopentenyladenosine (R01122, EC 2.5.1.75). Catalysed by tRNA dimethylallyltransferase: DAI18_02860.
* 3-Methyl-2-oxobutanoic acid <=> L-Valine. L-Valine + Pyruvate <=> 3-Methyl-2-oxobutanoic acid + L-Alanine (R01215, EC 2.6.1.66). Catalysed by alanine-synthesizing transaminase: DAI18_02445.
* 3-Methyl-2-oxobutanoic acid <=> [Dihydrolipoyllysine-residue (2-methylpropanoyl)transferase] S-(2-methylpropanoyl)dihydrolipoyllysine. 3-Methyl-2-oxobutanoic acid + Enzyme N6-(lipoyl)lysine <=> [Dihydrolipoyllysine-residue (2-methylpropanoyl)transferase] S-(2-methylpropanoyl)dihydrolipoyllysine + CO2 (R01701, EC 1.2.4.4). Catalysed by 2-oxoisovalerate dehydrogenase E1 component subunit alpha: pdhA; 2-oxoisovalerate dehydrogenase E1 component subunit beta: DAI18_13295.
* 2-Oxobutanoate <=> Propanoyl-CoA. 2-Oxobutanoate + CoA <=> Propanoyl-CoA + Formate (R06987, EC 2.3.1.54). Catalysed by formate C-acetyltransferase: pflB.
* 2-Oxobutanoate <=> 2-(alpha-Hydroxypropyl)thiamine diphosphate. 2-Oxobutanoate + Thiamin diphosphate <=> 2-(alpha-Hydroxypropyl)thiamine diphosphate + CO2 (R10996, EC 1.2.4.4). Catalysed by 2-oxoisovalerate dehydrogenase E1 component subunit alpha: pdhA; 2-oxoisovalerate dehydrogenase E1 component subunit beta: DAI18_13295.
* 2-(alpha-Hydroxypropyl)thiamine diphosphate <=> Enzyme N6-(S-propyldihydrolipoyl)lysine. 2-(alpha-Hydroxypropyl)thiamine diphosphate + Enzyme N6-(lipoyl)lysine <=> Enzyme N6-(S-propyldihydrolipoyl)lysine + Thiamin diphosphate (R10997, EC 1.2.4.4). Catalysed by 2-oxoisovalerate dehydrogenase E1 component subunit alpha: pdhA; 2-oxoisovalerate dehydrogenase E1 component subunit beta: DAI18_13295.
* (S)-3-Methyl-2-oxopentanoic acid <=> [Dihydrolipoyllysine-residue (2-methylpropanoyl)transferase] S-(2-methylbutanoyl)dihydrolipoyllysine. (S)-3-Methyl-2-oxopentanoic acid + Enzyme N6-(lipoyl)lysine <=> [Dihydrolipoyllysine-residue (2-methylpropanoyl)transferase] S-(2-methylbutanoyl)dihydrolipoyllysine + CO2 (R04225, EC 1.2.4.4). Catalysed by 2-oxoisovalerate dehydrogenase E1 component subunit alpha: pdhA; 2-oxoisovalerate dehydrogenase E1 component subunit beta: DAI18_13295.
* (S)-2-Methylbutanoyl-CoA <=> [Dihydrolipoyllysine-residue (2-methylpropanoyl)transferase] S-(2-methylbutanoyl)dihydrolipoyllysine. (S)-2-Methylbutanoyl-CoA + Enzyme N6-(dihydrolipoyl)lysine <=> CoA + [Dihydrolipoyllysine-residue (2-methylpropanoyl)transferase] S-(2-methylbutanoyl)dihydrolipoyllysine (R03174, EC 2.3.1.168). Catalysed by 2-oxoisovalerate dehydrogenase E2 component (dihydrolipoyl transacylase): DAI18_13300.
* D-Fructose 1-phosphate <=> Glycerone phosphate. D-Fructose 1-phosphate <=> Glycerone phosphate + D-Glyceraldehyde (R02568, EC 4.1.2.13). Catalysed by fructose-bisphosphate aldolase, class II: DAI18_06365.
* D-Mannose <=> D-Mannose 6-phosphate. Protein N(pi)-phospho-L-histidine + D-Mannose <=> Protein histidine + D-Mannose 6-phosphate (R02630, EC 2.7.1.191). Catalysed by mannose PTS system EIIA component: DAI18_08915.
* CTP <=> CMP. CTP + H2O <=> CMP + Diphosphate (R00515, EC 3.6.1.-). Catalysed by nucleoside triphosphate pyrophosphatase: DAI18_05940.
* CMP <=> Cytidine. CMP + H2O <=> Cytidine + Orthophosphate (R00511, EC 3.1.3.5). Catalysed by 5'/3'-nucleotidase: DAI18_04595.
* CDP <=> CMP. ATP + CMP <=> ADP + CDP (R00512, EC 2.7.4.25). Catalysed by CMP/dCMP kinase: DAI18_10600.
* dCTP <=> dUTP. dCTP + H2O <=> dUTP + Ammonia (R02325, EC 3.5.4.13). Catalysed by dCTP deaminase: DAI18_09575.
* dUDP <=> dUMP. ATP + dUMP <=> ADP + dUDP (R02098, EC 2.7.4.9). Catalysed by dTMP kinase: DAI18_03205.
* dUTP <=> UTP. UTP + Formate <=> dUTP + CO2 + H2O (R11635, EC 1.1.98.6). Catalysed by ribonucleoside-triphosphate reductase (formate): DAI18_07920.
* CTP <=> dCTP. CTP + Formate <=> dCTP + CO2 + H2O (R11636, EC 1.1.98.6). Catalysed by ribonucleoside-triphosphate reductase (formate): DAI18_07920.
* L-Pipecolate <=> Delta1-Piperideine-2-carboxylate. L-Pipecolate + NAD+ <=> Delta1-Piperideine-2-carboxylate + NADH + H+ (R02201, EC 1.5.1.1). Catalysed by 1-piperideine-2-carboxylate/1-pyrroline-2-carboxylate reductase [NAD(P)H]: DAI18_10290.
* L-Serine <=> Dehydroalanine. L-Serine <=> Dehydroalanine + H2O (R00590, EC 4.3.1.17). Catalysed by L-serine dehydratase: DAI18_00780, DAI18_11810, DAI18_11815; L-serine/L-threonine ammonia-lyase: DAI18_10950.
* L-Serine <=> 5,10-Methylenetetrahydromethanopterin. L-Serine + 5,6,7,8-Tetrahydromethanopterin <=> 5,10-Methylenetetrahydromethanopterin + Glycine + H2O (R09099, EC 2.1.2.1). Catalysed by glycine hydroxymethyltransferase: glyA, DAI18_17435, DAI18_17470.
* D-Glycerate <=> 2-Hydroxy-3-oxopropanoate. D-Glycerate + NAD+ <=> 2-Hydroxy-3-oxopropanoate + NADH + H+ (R01745, EC 1.1.1.60). Catalysed by 2-hydroxy-3-oxopropionate reductase: DAI18_02455.
* D-Glycerate <=> 2-Hydroxy-3-oxopropanoate. D-Glycerate + NADP+ <=> 2-Hydroxy-3-oxopropanoate + NADPH + H+ (R01747, EC 1.1.1.60). Catalysed by 2-hydroxy-3-oxopropionate reductase: DAI18_02455.
* N-Acetyl-D-glucosamine <=> N-Acetyl-alpha-D-glucosamine 1-phosphate. N-Acetyl-D-glucosamine + ATP <=> N-Acetyl-alpha-D-glucosamine 1-phosphate + ADP (R08968, EC 2.7.1.162, 2.7.1.-). Catalysed by N-acetylmuramate 1-kinase: DAI18_07480.
* Chitobiose <=> N-Acetyl-D-glucosamine. Chitobiose + H2O <=> 2 N-Acetyl-D-glucosamine (R00022, EC 3.2.1.52). Catalysed by beta-N-acetylhexosaminidase: DAI18_13925.
* Protoporphyrin <=> Magnesium protoporphyrin. ATP + Protoporphyrin + Magnesium cation + H2O <=> ADP + Orthophosphate + Magnesium protoporphyrin + 2 H+ (R03877, EC 6.6.1.1). Catalysed by magnesium chelatase subunit D: DAI18_05865.
* Heme <=> Heme O. Heme + H2O + trans,trans-Farnesyl diphosphate <=> Heme O + Diphosphate (R07411, EC 2.5.1.141). Catalysed by heme o synthase: DAI18_07775.
* Heme O <=> Heme A. Heme O + H2O + 2 Acceptor <=> Heme A + 2 Reduced acceptor (R07412, EC 1.17.99.9). Catalysed by heme a synthase: DAI18_07770.
* L-Proline <=> 1-Pyrroline-2-carboxylate. L-Proline + NAD+ <=> 1-Pyrroline-2-carboxylate + NADH + H+ (R01246, EC 1.5.1.1). Catalysed by 1-piperideine-2-carboxylate/1-pyrroline-2-carboxylate reductase [NAD(P)H]: DAI18_10290.
* L-Proline <=> 1-Pyrroline-2-carboxylate. L-Proline + NADP+ <=> 1-Pyrroline-2-carboxylate + NADPH + H+ (R01249, EC 1.5.1.1). Catalysed by 1-piperideine-2-carboxylate/1-pyrroline-2-carboxylate reductase [NAD(P)H]: DAI18_10290.
* Hydroxyproline <=> L-1-Pyrroline-3-hydroxy-5-carboxylate. Hydroxyproline + NAD+ <=> L-1-Pyrroline-3-hydroxy-5-carboxylate + NADH + H+ (R03291, EC 1.5.1.2). Catalysed by pyrroline-5-carboxylate reductase: DAI18_06405.
* Hydroxyproline <=> L-1-Pyrroline-3-hydroxy-5-carboxylate. Hydroxyproline + NADP+ <=> L-1-Pyrroline-3-hydroxy-5-carboxylate + NADPH + H+ (R03293, EC 1.5.1.2). Catalysed by pyrroline-5-carboxylate reductase: DAI18_06405.
* L-Proline <=> D-Proline (R01255, EC 5.1.1.4). Catalysed by proline racemase: DAI18_10295.
* alpha-D-Ribose 1-phosphate <=> D-Ribose 5-phosphate (R01057, EC 5.4.2.2). Catalysed by phosphomannomutase / phosphoglucomutase: DAI18_16115.
* UMP <=> UTP. UTP + H2O <=> UMP + Diphosphate (R00662, EC 3.6.1.-). Catalysed by nucleoside triphosphate pyrophosphatase: DAI18_05940; UTP pyrophosphatase: DAI18_06030.
* UMP <=> Uridine. UMP + H2O <=> Uridine + Orthophosphate (R00963, EC 3.1.3.5). Catalysed by 5'/3'-nucleotidase: DAI18_04595.
* UMP <=> Uracil. UMP + Diphosphate <=> Uracil + 5-Phospho-alpha-D-ribose 1-diphosphate (R00966, EC 2.4.2.9). Catalysed by uracil phosphoribosyltransferase: DAI18_09595.
* Thiamin diphosphate <=> Thiamin monophosphate. Thiamin diphosphate + H2O <=> Thiamin monophosphate + Orthophosphate (R00615, EC 3.6.1.-). Catalysed by ribosome biogenesis GTPase / thiamine phosphate phosphatase: rsgA.
* Thiamin diphosphate <=> Thiamin triphosphate. Thiamin diphosphate + ADP <=> Thiamin triphosphate + AMP (R11319, EC 2.7.4.3). Catalysed by adenylate kinase: DAI18_12785.
* Inositol 1-phosphate <=> myo-Inositol. Inositol 1-phosphate + H2O <=> myo-Inositol + Orthophosphate (R01185, EC 3.1.3.25). Catalysed by myo-inositol-1(or 4)-monophosphatase: DAI18_04475, DAI18_06540.
* Menaquinone <=> Menaquinol. Menaquinone + H+ + NADH <=> Menaquinol + NAD+ (R02964, EC 1.6.5.2). Catalysed by NAD(P)H dehydrogenase (quinone): DAI18_00925; NAD(P)H dehydrogenase (quinone): DAI18_08485.
* 2-Polyprenyl-6-methoxyphenol <=> 2-Polyprenyl-6-methoxy-1,4-benzoquinone. 2-Polyprenyl-6-methoxyphenol + Oxygen <=> 2-Polyprenyl-6-methoxy-1,4-benzoquinone + H2O (R08773, EC 1.14.13.-). Catalysed by 2-octaprenyl-6-methoxyphenol hydroxylase: DAI18_12635.
* 2-Polyprenyl-6-methoxy-1,4-benzoquinone <=> 2-Polyprenyl-3-methyl-6-methoxy-1,4-benzoquinone. 2-Polyprenyl-6-methoxy-1,4-benzoquinone + S-Adenosyl-L-methionine <=> 2-Polyprenyl-3-methyl-6-methoxy-1,4-benzoquinone + S-Adenosyl-L-homocysteine (R08774). Catalysed by demethylmenaquinone methyltransferase / 2-methoxy-6-polyprenyl-1,4-benzoquinol methylase: DAI18_10045.
* 2-Polyprenyl-3-methyl-6-methoxy-1,4-benzoquinone <=> 2-Polyprenyl-3-methyl-5-hydroxy-6-methoxy-1,4-benzoquinone. 2-Polyprenyl-3-methyl-6-methoxy-1,4-benzoquinone + Reduced acceptor + Oxygen <=> 2-Polyprenyl-3-methyl-5-hydroxy-6-methoxy-1,4-benzoquinone + Acceptor + H2O (R08775, EC 1.14.13.-). Catalysed by 3-demethoxyubiquinol 3-hydroxylase: DAI18_14640.
* Links Ubiquinol and Ubiquinone. 2 Ubiquinol + Oxygen + 4 H+ <=> 2 Ubiquinone + 2 H2O + 4 H+ (R11325, EC 7.1.1.7). Catalysed by cytochrome bd ubiquinol oxidase subunit I: DAI18_02095, DAI18_13420; cytochrome bd ubiquinol oxidase subunit II: cydB (DAI18_02090), cydB (DAI18_13425).
* L-Homocysteine <=> L-Methionine. S-Methyl-L-methionine + L-Homocysteine <=> 2 L-Methionine (R11063, EC 2.1.1.10). Catalysed by homocysteine S-methyltransferase: DAI18_13760.
* meso-2,6-Diaminoheptanedioate <=> UDP-N-acetylmuramoyl-L-alanyl-gamma-D-glutamyl-meso-2,6-diaminopimelate. ATP + UDP-N-acetylmuramoyl-L-alanyl-D-glutamate + meso-2,6-Diaminoheptanedioate <=> ADP + Orthophosphate + UDP-N-acetylmuramoyl-L-alanyl-gamma-D-glutamyl-meso-2,6-diaminopimelate (R02788, EC 6.3.2.13). Catalysed by UDP-N-acetylmuramoyl-L-alanyl-D-glutamate--2,6-diaminopimelate ligase: DAI18_05230.
* UDP-N-acetylmuramoyl-L-alanyl-gamma-D-glutamyl-meso-2,6-diaminopimelate <=> UDP-N-acetylmuramoyl-L-alanyl-D-glutamyl-6-carboxy-L-lysyl-D-alanyl-D-alanine. ATP + UDP-N-acetylmuramoyl-L-alanyl-gamma-D-glutamyl-meso-2,6-diaminopimelate + D-Alanyl-D-alanine <=> ADP + Orthophosphate + UDP-N-acetylmuramoyl-L-alanyl-D-glutamyl-6-carboxy-L-lysyl-D-alanyl-D-alanine (R04617, EC 6.3.2.10). Catalysed by UDP-N-acetylmuramoyl-tripeptide--D-alanyl-D-alanine ligase: DAI18_05225.
* UDP-N-acetylmuramoyl-L-alanyl-D-glutamyl-6-carboxy-L-lysyl-D-alanyl-D-alanine <=> Undecaprenyl-diphospho-N-acetylmuramoyl-L-alanyl-D-glutamyl-meso-2,6-diaminopimeloyl-D-alanyl-D-alanine. UDP-N-acetylmuramoyl-L-alanyl-D-glutamyl-6-carboxy-L-lysyl-D-alanyl-D-alanine + di-trans,poly-cis-Undecaprenyl phosphate <=> UMP + Undecaprenyl-diphospho-N-acetylmuramoyl-L-alanyl-D-glutamyl-meso-2,6-diaminopimeloyl-D-alanyl-D-alanine (R05630, EC 2.7.8.13). Catalysed by phospho-N-acetylmuramoyl-pentapeptide-transferase: DAI18_05220.
* Undecaprenyl-diphospho-N-acetylmuramoyl-L-alanyl-D-glutamyl-meso-2,6-diaminopimeloyl-D-alanyl-D-alanine <=> Undecaprenyl-diphospho-N-acetylmuramoyl-(N-acetylglucosamine)-L-alanyl-D-glutamyl-meso-2,6-diaminopimeloyl-D-alanyl-D-alanine. Undecaprenyl-diphospho-N-acetylmuramoyl-L-alanyl-D-glutamyl-meso-2,6-diaminopimeloyl-D-alanyl-D-alanine + UDP-N-acetyl-alpha-D-glucosamine <=> Undecaprenyl-diphospho-N-acetylmuramoyl-(N-acetylglucosamine)-L-alanyl-D-glutamyl-meso-2,6-diaminopimeloyl-D-alanyl-D-alanine + UDP (R05032, EC 2.4.1.227). Catalysed by UDP-N-acetylglucosamine--N-acetylmuramyl-(pentapeptide) pyrophosphoryl-undecaprenol N-acetylglucosamine transferase: murG (DAI18_05205).
* O-Succinyl-L-homoserine <=> L-Homocysteine. O-Succinyl-L-homoserine + Hydrogen sulfide <=> L-Homocysteine + Succinate (R01288, EC 2.5.1.-). Catalysed by O-succinylhomoserine sulfhydrylase: DAI18_15075.
* Indolepyruvate <=> Indole-3-acetaldehyde. Indolepyruvate <=> Indole-3-acetaldehyde + CO2 (R01974, EC 4.1.1.74). Catalysed by indolepyruvate decarboxylase: DAI18_11795.
* 3-Hydroxyanthranilate <=> Cinnavalininate. 2 3-Hydroxyanthranilate + 4 Oxygen <=> Cinnavalininate + 2 Superoxide + 2 Hydrogen peroxide + 2 H+ (R02670, EC 1.11.1.6). Catalysed by catalase: DAI18_08005.
* Nicotinate D-ribonucleotide <=> Nicotinate. Nicotinate D-ribonucleotide + Diphosphate + ADP + Orthophosphate <=> Nicotinate + 5-Phospho-alpha-D-ribose 1-diphosphate + ATP + H2O + H+ (R01724, EC 6.3.4.21). Catalysed by nicotinate phosphoribosyltransferase: pncB (DAI18_13365).
* Nicotinate D-ribonucleotide <=> Deamino-NAD+. Deamino-NAD+ + H2O <=> AMP + Nicotinate D-ribonucleotide (R03004, EC 3.6.1.22). Catalysed by NAD+ diphosphatase: DAI18_18925.
* Nicotinate D-ribonucleotide <=> Nicotinate D-ribonucleoside. Nicotinate D-ribonucleotide + H2O <=> Nicotinate D-ribonucleoside + Orthophosphate (R03346, EC 3.1.3.5). Catalysed by 5'/3'-nucleotidase: DAI18_04595.
* NAD+ <=> NADP+. ATP + NAD+ <=> ADP + NADP+ (R00104, EC 2.7.1.23). Catalysed by NAD+ kinase: DAI18_14090.
* NAD+ <=> Nicotinamide. NAD+ + Histone N6-acetyl-L-lysine + H2O <=> Nicotinamide + Histone-L-lysine + O-Acetyl-ADP-ribose + H+ (R10633, EC 2.3.1.286). Catalysed by NAD-dependent protein deacetylase/lipoamidase: DAI18_02605.
* NAD+ <=> Nicotinamide. NAD+ + Protein N6-acetyl-L-lysine + H2O <=> Nicotinamide + Protein lysine + O-Acetyl-ADP-ribose + H+ (R10634, EC 2.3.1.286). Catalysed by NAD-dependent protein deacetylase/lipoamidase: DAI18_02605.
* NAD+ <=> NADP+. NADPH + NAD+ + H+ <=> NADP+ + NADH + H+ (R13176, EC 7.1.1.1). Catalysed by proton-translocating NAD(P)+ transhydrogenase subunit alpha: DAI18_07245, DAI18_07250; proton-translocating NAD(P)+ transhydrogenase subunit beta: DAI18_07255.
* dGDP <=> dGTP. dGTP + Pyruvate <=> dGDP + Phosphoenolpyruvate (R01858, EC 2.7.1.40). Catalysed by pyruvate kinase: pyk.
* dGDP <=> dGMP. ATP + dGMP <=> ADP + dGDP (R02090, EC 2.7.4.8). Catalysed by guanylate kinase: DAI18_04385.
* dCDP <=> dCMP. ATP + dCMP <=> ADP + dCDP (R01665, EC 2.7.4.25). Catalysed by CMP/dCMP kinase: DAI18_10600.
* Links Enzyme N6-(lipoyl)lysine + 4-Methyl-2-oxopentanoate and [Dihydrolipoyllysine-residue (2-methylpropanoyl)transferase] S-(3-methylbutanoyl)dihydrolipoyllysine. 4-Methyl-2-oxopentanoate + Enzyme N6-(lipoyl)lysine <=> [Dihydrolipoyllysine-residue (2-methylpropanoyl)transferase] S-(3-methylbutanoyl)dihydrolipoyllysine + CO2 (R01702, EC 1.2.4.4). Catalysed by 2-oxoisovalerate dehydrogenase E1 component subunit alpha: pdhA; 2-oxoisovalerate dehydrogenase E1 component subunit beta: DAI18_13295.
* L-Alanine <=> Pyruvate. L-Alanine + NAD+ + H2O <=> Pyruvate + Ammonia + NADH + H+ (R00396, EC 1.4.1.1). Catalysed by alanine dehydrogenase: ald (DAI18_01935).
* L-Alanine <=> D-Alanine (R00401, EC 5.1.1.1). Catalysed by alanine racemase: alr (DAI18_09245).
* Formate <=> CO2. Formate + NAD+ <=> H+ + CO2 + NADH (R00519, EC 1.17.1.9). Catalysed by formate dehydrogenase major subunit: fdnG (DAI18_08610), fdnG (DAI18_11905); formate dehydrogenase iron-sulfur subunit: fdxH (DAI18_08605), fdxH (DAI18_11900); formate dehydrogenase subunit gamma: DAI18_08600, DAI18_11895.
* L-Citrulline <=> L-Arginine. L-Arginine + H2O <=> L-Citrulline + Ammonia (R00552, EC 3.5.3.6). Catalysed by arginine deiminase: DAI18_03350, DAI18_03370.
* 4-Guanidinobutanoate <=> 4-Aminobutanoate. L-Arginine + 4-Aminobutanoate <=> L-Ornithine + 4-Guanidinobutanoate (R01989, EC 2.1.4.1). Catalysed by glycine amidinotransferase: DAI18_14545.
* Indole <=> L-Tryptophan. L-Serine + Indole <=> L-Tryptophan + H2O (R00674, EC 4.2.1.20). Catalysed by tryptophan synthase alpha chain: DAI18_13650; tryptophan synthase beta chain: trpB.
